One subsystem of bin93.mdl (vicru93/Community-scale-metabolic-modelling-in-AD), a genome-scale metabolic model of an organism or community that the file does not name: 11 reactions and 9 genes.
The model file names no subsystems; reactions are grouped by the subsystem or pathway that their identifiers have in BiGG, VMH, KEGG or MetaCyc, so a group may be only a fragment of its pathway.

1. L-Tyrosine:2-oxoglutarate aminotransferase, EC 2.6.1.1, 2.6.1.5, 2.6.1.57, 2.6.1.9
   2-Oxoglutarate + L-Tyrosine <=> L-Glutamate + p-hydroxyphenylpyruvate  (cytosol)
   Genes: (bin93.fa_assembly.RAST.CDS.1767 and bin93.fa_assembly.RAST.CDS.1767_mRNA and bin93.fa_assembly.RAST.CDS.167 and bin93.fa_assembly.RAST.CDS.1189 and bin93.fa_assembly.RAST.CDS.778_mRNA and bin93.fa_assembly.RAST.CDS.778 and bin93.fa_assembly.RAST.CDS.167_mRNA) or bin93.fa_assembly.RAST.CDS.1189 or (bin93.fa_assembly.RAST.CDS.1261 and bin93.fa_assembly.RAST.CDS.1261_mRNA)

2. chorismate pyruvate-lyase (4-hydroxybenzoate-forming), EC 4.1.3.40
   Chorismate => 4-Hydroxybenzoate + Pyruvate  (cytosol)

3. all-trans-octaprenyl-diphosphate:4-hydroxybenzoate 3-octaprenyltransferase, EC 2.5.1.-, 2.5.1.39
   4-Hydroxybenzoate + Farnesylfarnesylgeraniol => 3-Octaprenyl-4-hydroxybenzoate + PPi + H+  (cytosol)

4. 3-octaprenyl-4-hydroxybenzoate carboxy-lyase, EC 4.1.1.-
   H+ + 3-Octaprenyl-4-hydroxybenzoate => CO2 + 2-Octaprenylphenol  (cytosol)

5. Chorismate hydroxymutase, EC 5.4.99.6, 5.4.4.2
   Chorismate => Isochorismate  (cytosol)

6. 2-succinyl-5-enolpyruvyl-6-hydroxy-3-cyclohexene-1-carboxylate synthase, EC 2.2.1.9
   Isochorismate + 2-Oxoglutarate + H+ => CO2 + 2-Succinyl-5-enolpyruvyl-6-hydroxy-3-cyclohexene-1-carboxylate  (cytosol)

7. 2-succinyl-6-hydroxy-2,4-cyclohexadiene-1-carboxylate synthase, EC 4.2.99.20
   2-Succinyl-5-enolpyruvyl-6-hydroxy-3-cyclohexene-1-carboxylate => SHCHC + Pyruvate  (cytosol)

8. (1R,6R)-6-hydroxy-2-succinylcyclohexa-2,4-diene-1-carboxylate hydrolyase (2-succinylbenzoate-forming), EC 4.2.1.113
   SHCHC => H2O + Succinylbenzoate  (cytosol)

9. O-Succinylbenzoate:CoA ligase (AMP-forming), EC 6.2.1.26
   Succinylbenzoate + ATP + CoA => PPi + AMP + H+ + Succinylbenzoyl-CoA  (cytosol)

10. O-Succinylbenzoyl-CoA 1,4-dihydroxy-2-naphthoate-lyase, EC 4.1.3.36
   Succinylbenzoyl-CoA => CoA + 1-4-Dihydroxy-2-naphthoate  (cytosol)

11. S-adenosyl-L-methionine:3-(all-trans-octaprenyl)benzene-1,2-diol 2-O-methyltransferase, EC 2.1.1.222
   S-Adenosyl-L-methionine + 2-Octaprenyl-6-hydroxyphenol => S-Adenosyl-homocysteine + H+ + 2-Octaprenyl-6-methoxyphenol  (cytosol)

Subsystem: Ubiquinone and other terpenoid-quinone biosynthesis